Purine metabolism in Lacticaseibacillus casei
Subsystem of Lactobacillus casei strain Lc1542 (Tjmoutinho/Lactobacillus), a genome-scale metabolic model of Lacticaseibacillus casei. It holds 52 reactions and 39 genes.
The model file names no subsystems; reactions are grouped by the subsystem or pathway that their identifiers have in BiGG, VMH, KEGG or MetaCyc, so a group may be only a fragment of its pathway.

1. ATP phosphohydrolase (protein-secreting) (rxn00062_c), EC 3.6.1.15, 3.6.1.3, 3.6.1.5
   H2O + ATP → ADP + Phosphate + H+  (cytosol)
   Genes: 1582__SBML_DOT0SBML_DOT__peg_._1663 or 1582__SBML_DOT0SBML_DOT__peg_._914

2. guanosine-3',5'-bis(diphosphate) 3'-diphosphohydrolase (rxn00242_c), EC 3.1.7.2
   H2O + Guanosine 3',5'-bis(diphosphate) → PPi + GDP  (cytosol)
   Genes: 1582__SBML_DOT0SBML_DOT__peg_._2256

3. ATP:AMP phosphotransferase (rxn00097_c), EC 2.7.4.3
   ATP + AMP + H+ ⇌ 2 ADP  (cytosol)
   Genes: 1582__SBML_DOT0SBML_DOT__peg_._940

4. 2'-Deoxyguanosine 5'-triphosphate:oxydized-thioredoxin 2'-oxidoreductase (rxn05234_c), EC 1.17.4.2
   GTP + trdrd → H2O + dGTP + trdox  (cytosol)
   Genes: 1582__SBML_DOT0SBML_DOT__peg_._520

5. ATP:dGDP phosphotransferase (rxn01353_c), EC 2.7.4.6
   ATP + dGDP ⇌ ADP + dGTP  (cytosol)
   Genes: 1582__SBML_DOT0SBML_DOT__peg_._271

6. ATP:deoxyguanosine 5'-phosphotransferase (rxn01444_c), EC 2.7.1.113
   ATP + Deoxyguanosine ⇌ ADP + H+ + dGMP  (cytosol)
   Genes: (1582__SBML_DOT0SBML_DOT__peg_._784 and 1582__SBML_DOT0SBML_DOT__peg_._784) or 1582__SBML_DOT0SBML_DOT__peg_._784

7. ATP:(d)GMP phosphotransferase (rxn01509_c), EC 2.7.4.12, 2.7.4.8
   ATP + H+ + dGMP ⇌ ADP + dGDP  (cytosol)
   Genes: 1582__SBML_DOT0SBML_DOT__peg_._1210 or 1582__SBML_DOT0SBML_DOT__peg_._1210

8. 5-phosphoribosylamine:diphosphate phospho-alpha-D-ribosyltransferase (glutamate-amidating) (rxn00790_c), EC 2.4.2.14
   H2O + L-Glutamine + PRPP → PPi + L-Glutamate + H+ + 5-Phosphoribosylamine  (cytosol)
   Genes: 1582__SBML_DOT0SBML_DOT__peg_._1089 or 1582__SBML_DOT0SBML_DOT__peg_._476

9. 5-Phospho-D-ribosylamine:glycine ligase (ADP-forming) (rxn02895_c), EC 6.3.4.13
   ATP + Glycine + 5-Phosphoribosylamine → ADP + Phosphate + H+ + GAR  (cytosol)
   Genes: 1582__SBML_DOT0SBML_DOT__peg_._1093

10. 10-Formyltetrahydrofolate:5'-phosphoribosylglycinamide formyltransferase (rxn03004_c), EC 2.1.2.2
   10-Formyltetrahydrofolate + GAR ⇌ H+ + Tetrahydrofolate + N-Formyl-GAR  (cytosol)
   Genes: 1582__SBML_DOT0SBML_DOT__peg_._1091 or 1582__SBML_DOT0SBML_DOT__peg_._1091

11. 10-Formyltetrahydrofolate:5'-phosphoribosyl-5-amino-4-imidazolecarboxamide formyltransferase (rxn03137_c), EC 2.1.2.3
   10-Formyltetrahydrofolate + AICAR ⇌ Tetrahydrofolate + FAICAR  (cytosol)
   Genes: 1582__SBML_DOT0SBML_DOT__peg_._1092 and 1582__SBML_DOT0SBML_DOT__peg_._1092

12. IMP 1,2-hydrolase (decyclizing) (rxn00832_c), EC 2.1.2.3, 3.5.4.10
   H2O + IMP ⇌ FAICAR  (cytosol)
   Genes: 1582__SBML_DOT0SBML_DOT__peg_._1092 and 1582__SBML_DOT0SBML_DOT__peg_._1092

13. 5'-Phosphoribosylformylglycinamide:L-glutamine amido-ligase (ADP-forming) (rxn03084_c), EC 6.3.5.3
   H2O + ATP + L-Glutamine + N-Formyl-GAR → ADP + Phosphate + L-Glutamate + H+ + 5'-Phosphoribosylformylglycinamidine  (cytosol)
   Genes: 1582__SBML_DOT0SBML_DOT__peg_._1086 and 1582__SBML_DOT0SBML_DOT__peg_._1087 and 1582__SBML_DOT0SBML_DOT__peg_._1088

14. 2-(Formamido)-N1-(5-phosphoribosyl)acetamidine cyclo-ligase (ADP-forming) (rxn02937_c), EC 6.3.3.1
   ATP + 5'-Phosphoribosylformylglycinamidine ⇌ ADP + Phosphate + H+ + AIR  (cytosol)
   Genes: 1582__SBML_DOT0SBML_DOT__peg_._1090 or 1582__SBML_DOT0SBML_DOT__peg_._1090

15. ATP:GDP phosphotransferase (rxn00237_c), EC 2.7.4.6
   ATP + GDP ⇌ ADP + GTP  (cytosol)
   Genes: 1582__SBML_DOT0SBML_DOT__peg_._271

16. guanosine:phosphate alpha-D-ribosyltransferase (rxn01548_c), EC 2.4.2.1, 2.4.2.15
   Phosphate + Guanosine ⇌ Guanine + Ribose 1-phosphate  (cytosol)
   Genes: 1582__SBML_DOT0SBML_DOT__peg_._1575

17. GMP:diphosphate 5-phospho-alpha-D-ribosyltransferase (rxn00915_c), EC 2.4.2.22, 2.4.2.7, 2.4.2.8
   PRPP + Guanine → PPi + H+ + GMP  (cytosol)
   Genes: 1582__SBML_DOT0SBML_DOT__peg_._2916

18. inosine-5'-phosphate:NADP+ oxidoreductase (aminating) (rxn00837_c), EC 1.6.6.8, 1.7.1.7
   NADPH + 2 H+ + GMP → NADP + NH3 + IMP  (cytosol)
   Genes: 1582__SBML_DOT0SBML_DOT__peg_._36

19. IMP:L-aspartate ligase (GDP-forming) (rxn00838_c), EC 6.3.4.4
   GTP + L-Aspartate + IMP → Phosphate + GDP + 2 H+ + Adenylosuccinate  (cytosol)
   Genes: 1582__SBML_DOT0SBML_DOT__peg_._509

20. N6-(1,2-dicarboxyethyl)AMP AMP-lyase (fumarate-forming) (rxn00800_c), EC 4.3.2.2
   Adenylosuccinate ⇌ AMP + Fumarate  (cytosol)
   Genes: 1582__SBML_DOT0SBML_DOT__peg_._1440 or 1582__SBML_DOT0SBML_DOT__peg_._1440

21. 1-(5'-Phosphoribosyl)-5-amino-4-(N-succinocarboxamide)-imidazole AMP-lyase (rxn03136_c), EC 4.3.2.2
   SAICAR ⇌ H+ + Fumarate + AICAR  (cytosol)
   Genes: 1582__SBML_DOT0SBML_DOT__peg_._1440 or 1582__SBML_DOT0SBML_DOT__peg_._1440

22. IMP:NAD+ oxidoreductase (rxn00834_c), EC 1.1.1.205
   H2O + NAD + IMP ⇌ NADH + H+ + XMP  (cytosol)
   Genes: 1582__SBML_DOT0SBML_DOT__peg_._595

23. ATP:GMP phosphotransferase (rxn00239_c), EC 2.7.4.8
   ATP + H+ + GMP ⇌ ADP + GDP  (cytosol)
   Genes: 1582__SBML_DOT0SBML_DOT__peg_._1210 or 1582__SBML_DOT0SBML_DOT__peg_._1210

24. Deoxyguanosine:orthophosphate ribosyltransferase (rxn01446_c), EC 2.4.2.1, 2.4.2.4
   Phosphate + Deoxyguanosine ⇌ Guanine + deoxyribose-1-phosphate  (cytosol)
   Genes: 1582__SBML_DOT0SBML_DOT__peg_._1575

25. Guanine aminohydrolase (rxn01225_c), EC 3.5.4.3
   H2O + H+ + Guanine → NH3 + XAN  (cytosol)
   Genes: 1582__SBML_DOT0SBML_DOT__peg_._1519 or 1582__SBML_DOT0SBML_DOT__peg_._2174

26. XMP:pyrophosphate phosphoribosyltransferase (rxn01544_c), EC 2.4.2.22, 2.4.2.8
   PRPP + XAN → PPi + H+ + XMP  (cytosol)
   Genes: 1582__SBML_DOT0SBML_DOT__peg_._2916 or 1582__SBML_DOT0SBML_DOT__peg_._1437

27. Xanthosine:orthophosphate ribosyltransferase (rxn01649_c), EC 2.4.2.-, 2.4.2.1
   Phosphate + Xanthosine ⇌ XAN + Ribose 1-phosphate  (cytosol)
   Genes: 1582__SBML_DOT0SBML_DOT__peg_._1575

28. inosine:phosphate alpha-D-ribosyltransferase (rxn01358_c), EC 2.4.2.1, 2.4.2.15
   Phosphate + Inosine ⇌ HYXN + Ribose 1-phosphate  (cytosol)
   Genes: 1582__SBML_DOT0SBML_DOT__peg_._1575

29. IMP:diphosphate phospho-D-ribosyltransferase (rxn00836_c), EC 2.4.2.8
   PRPP + HYXN → PPi + H+ + IMP  (cytosol)
   Genes: 1582__SBML_DOT0SBML_DOT__peg_._2916

30. Deoxyinosine:orthophosphate ribosyltransferase (rxn01985_c), EC 2.4.2.1, 2.4.2.4
   Phosphate + Deoxyinosine ⇌ HYXN + deoxyribose-1-phosphate  (cytosol)
   Genes: 1582__SBML_DOT0SBML_DOT__peg_._1575

31. Deoxyadenosine:orthophosphate ribosyltransferase (rxn01859_c), EC 2.4.2.1
   Phosphate + Deoxyadenosine ⇌ Adenine + deoxyribose-1-phosphate  (cytosol)
   Genes: 1582__SBML_DOT0SBML_DOT__peg_._1575

32. AMP:diphosphate phospho-D-ribosyltransferase (rxn00139_c), EC 2.4.2.7, 2.4.2.8
   PRPP + Adenine → PPi + AMP + H+  (cytosol)
   Genes: 1582__SBML_DOT0SBML_DOT__peg_._1286

33. Adenosine:phosphate alpha-D-ribosyltransferase (rxn01138_c), EC 2.4.2.1
   Phosphate + Adenosine ⇌ Adenine + Ribose 1-phosphate  (cytosol)
   Genes: 1582__SBML_DOT0SBML_DOT__peg_._1575

34. urate-3-ribonucleoside:phosphate D-ribosyltransferase (rxn06205_c), EC 2.4.2.16
   Phosphate + Urate-3-ribonucleoside ⇌ Urate + Ribose 1-phosphate  (cytosol)
   Genes: 1582__SBML_DOT0SBML_DOT__peg_._2175

35. 1-(5-Phosphoribosyl)-5-amino-4-carboxyimidazole:L-aspartate ligase (ADP-forming) (rxn03147_c), EC 6.3.2.6
   ATP + L-Aspartate + 5'-Phosphoribosyl-4-carboxy-5-aminoimidazole → ADP + Phosphate + H+ + SAICAR  (cytosol)
   Genes: 1582__SBML_DOT0SBML_DOT__peg_._1085 or 1582__SBML_DOT0SBML_DOT__peg_._1090

36. ATP:IDP phosphotransferase (rxn00515_c), EC 2.7.4.6
   ATP + IDP ⇌ ADP + ITP  (cytosol)
   Genes: 1582__SBML_DOT0SBML_DOT__peg_._271

37. ADPribose ribophosphohydrolase (rxn00775_c), EC 3.6.1.-, 3.6.1.13, 3.6.1.21
   H2O + ADPribose → AMP + 2 H+ + ribose-5-phosphate  (cytosol)
   Genes: 1582__SBML_DOT0SBML_DOT__peg_._1844 or 1582__SBML_DOT0SBML_DOT__peg_._400

38. ATP:deoxyadenosine 5'-phosphotransferase (rxn01508_c), EC 2.7.1.76
   ATP + Deoxyadenosine ⇌ ADP + H+ + dAMP  (cytosol)
   Genes: 1582__SBML_DOT0SBML_DOT__peg_._784 and 1582__SBML_DOT0SBML_DOT__peg_._784

39. ATP:dAMP phosphotransferase (rxn01127_c), EC 2.7.4.11, 2.7.4.3
   ATP + H+ + dAMP ⇌ ADP + dADP  (cytosol)
   Genes: 1582__SBML_DOT0SBML_DOT__peg_._940

40. ATP:dADP phosphotransferase (rxn00839_c), EC 2.7.4.6
   ATP + dADP ⇌ ADP + dATP  (cytosol)
   Genes: 1582__SBML_DOT0SBML_DOT__peg_._271

41. 2'-Deoxyadenosine 5'-diphosphate:oxidized-thioredoxin 2'-oxidoreductase (rxn05231_c), EC 1.17.4.1
   ADP + trdrd → H2O + dADP + trdox  (cytosol)
   Genes: 1582__SBML_DOT0SBML_DOT__peg_._1877 and 1582__SBML_DOT0SBML_DOT__peg_._1878 and 1582__SBML_DOT0SBML_DOT__peg_._280

42. ATP:GTP 3'-diphosphotransferase (rxn00303_c), EC 2.7.6.5
   ATP + GTP ⇌ AMP + 2 H+ + Guanosine 5'-triphosphate,3'-diphosphate  (cytosol)
   Genes: 1582__SBML_DOT0SBML_DOT__peg_._2256 or 1582__SBML_DOT0SBML_DOT__peg_._27

43. ATP diphosphate-lyase (cyclizing; 3',5'-cyclic-AMP-forming) (rxn00065_c), EC 4.6.1.1
   ATP → PPi + H+ + cAMP  (cytosol)
   Genes: 1582__SBML_DOT0SBML_DOT__peg_._26 or 1582__SBML_DOT0SBML_DOT__peg_._26

44. 2',3'-Cyclic AMP 3'-nucleotidohydrolase (rxn02521_c), EC 3.1.4.16
   H2O + 2',3'-Cyclic AMP → H+ + 3'-AMP  (cytosol)
   Genes: 1582__SBML_DOT0SBML_DOT__peg_._1759

45. 2',3'-Cyclic GMP 3'-nucleotidohydrolase (rxn03483_c), EC 3.1.4.16
   H2O + 2',3'-Cyclic GMP → H+ + Gp  (cytosol)
   Genes: 1582__SBML_DOT0SBML_DOT__peg_._1759

46. ATP:adenosine 5'-phosphotransferase (rxn00134_c), EC 2.7.1.20, 2.7.1.74
   ATP + Adenosine ⇌ ADP + AMP + H+  (cytosol)
   Genes: 1582__SBML_DOT0SBML_DOT__peg_._1131

47. 2'-Deoxyguanosine 5'-diphosphate:oxidized-thioredoxin 2'-oxidoreductase (rxn05233_c), EC 1.17.4.1
   GDP + trdrd → H2O + dGDP + trdox  (cytosol)
   Genes: 1582__SBML_DOT0SBML_DOT__peg_._1877 and 1582__SBML_DOT0SBML_DOT__peg_._1878 and 1582__SBML_DOT0SBML_DOT__peg_._280

48. 5-Hydroxyisourate amidohydrolase (rxn04453_c), EC 3.5.2.17
   H2O + 5-Hydroxyisourate → H+ + 5-Hydroxy-2-oxo-4-ureido-2,5-dihydro-1H-imidazole-5-carboxylate  (cytosol)
   Genes: 1582__SBML_DOT0SBML_DOT__peg_._1862

49. rxn04457 (rxn04457_c)
   5-Hydroxy-2-oxo-4-ureido-2,5-dihydro-1H-imidazole-5-carboxylate → CO2 + (R)-Allantoin  (cytosol)

50. Deoxyadenosine aminohydrolase (rxn01858_c), EC 3.5.4.4
   H2O + H+ + Deoxyadenosine → NH3 + Deoxyinosine  (cytosol)
   Genes: 1582__SBML_DOT0SBML_DOT__peg_._2174

51. Adenosine aminohydrolase (rxn01137_c), EC 3.5.4.4
   H2O + H+ + Adenosine → NH3 + Inosine  (cytosol)
   Genes: 1582__SBML_DOT0SBML_DOT__peg_._2174

52. 2'-Deoxyadenosine 5'-triphosphate:oxydized-thioredoxin 2'-oxidoreductase (rxn05232_c), EC 1.17.4.2
   ATP + trdrd → H2O + dATP + trdox  (cytosol)
   Genes: 1582__SBML_DOT0SBML_DOT__peg_._520

Genes: 1582__SBML_DOT0SBML_DOT__peg_._2916, 1582__SBML_DOT0SBML_DOT__peg_._1663, 1582__SBML_DOT0SBML_DOT__peg_._914, 1582__SBML_DOT0SBML_DOT__peg_._1575, 1582__SBML_DOT0SBML_DOT__peg_._1440, 1582__SBML_DOT0SBML_DOT__peg_._2256, 1582__SBML_DOT0SBML_DOT__peg_._36, 1582__SBML_DOT0SBML_DOT__peg_._940, 1582__SBML_DOT0SBML_DOT__peg_._520, 1582__SBML_DOT0SBML_DOT__peg_._784, 1582__SBML_DOT0SBML_DOT__peg_._1286, 1582__SBML_DOT0SBML_DOT__peg_._1089, 1582__SBML_DOT0SBML_DOT__peg_._476, 1582__SBML_DOT0SBML_DOT__peg_._271, 1582__SBML_DOT0SBML_DOT__peg_._509, 1582__SBML_DOT0SBML_DOT__peg_._1210, 1582__SBML_DOT0SBML_DOT__peg_._1085, 1582__SBML_DOT0SBML_DOT__peg_._1090, 1582__SBML_DOT0SBML_DOT__peg_._1437, 1582__SBML_DOT0SBML_DOT__peg_._1092, 1582__SBML_DOT0SBML_DOT__peg_._1844, 1582__SBML_DOT0SBML_DOT__peg_._400, 1582__SBML_DOT0SBML_DOT__peg_._1093, 1582__SBML_DOT0SBML_DOT__peg_._2175, 1582__SBML_DOT0SBML_DOT__peg_._1877, 1582__SBML_DOT0SBML_DOT__peg_._1878, 1582__SBML_DOT0SBML_DOT__peg_._280, 1582__SBML_DOT0SBML_DOT__peg_._27, 1582__SBML_DOT0SBML_DOT__peg_._26, 1582__SBML_DOT0SBML_DOT__peg_._1759, 1582__SBML_DOT0SBML_DOT__peg_._595, 1582__SBML_DOT0SBML_DOT__peg_._1086, 1582__SBML_DOT0SBML_DOT__peg_._1087, 1582__SBML_DOT0SBML_DOT__peg_._1088, 1582__SBML_DOT0SBML_DOT__peg_._1131, 1582__SBML_DOT0SBML_DOT__peg_._1862, 1582__SBML_DOT0SBML_DOT__peg_._1519, 1582__SBML_DOT0SBML_DOT__peg_._2174, 1582__SBML_DOT0SBML_DOT__peg_._1091